L-leucine degradation IV (Stickland reaction) in an organism or community that the file does not name
Subsystem of SGB_006 (petemeng/metagenomics-best-practices), a genome-scale metabolic model of an organism or community that the file does not name. It holds 6 reactions and 4 genes.

reaction | equation | compartment | EC | gene rule | PMID
rxn00806_c0: L-Leucine:2-oxoglutarate aminotransferase | 2-Oxoglutarate + L-Leucine <-> L-Glutamate + 4MOP | cytosol | 2.6.1.6, 2.6.1.42 | SGB_006__k141_12760_2 or SGB_006__k141_36432_2 or SGB_006__k141_54292_2 | -
rxn00903_c0: L-Valine:2-oxoglutarate aminotransferase | 2-Oxoglutarate + L-Valine <-> L-Glutamate + 3-Methyl-2-oxobutanoate | cytosol | 2.6.1.6, 2.6.1.42 | SGB_006__k141_12760_2 or SGB_006__k141_36432_2 or SGB_006__k141_54292_2 | -
rxn01575_c0: L-Isoleucine:2-oxoglutarate aminotransferase | 2-Oxoglutarate + L-Isoleucine <-> L-Glutamate + 3MOP | cytosol | 2.6.1.6, 2.6.1.42 | SGB_006__k141_12760_2 or SGB_006__k141_36432_2 or SGB_006__k141_54292_2 | -
rxn00868_c0: Butanoyl-CoA:(acceptor) 2,3-oxidoreductase | H+ + NADH + Crotonyl-CoA -> NAD + Butyryl-CoA | cytosol | 1.3.1.44 | SGB_006__k141_20926_2 | -
rxn10010_c0: trans-2-hexenoyl-CoA  reductase (NAD+) | H+ + NADH + (2E)-Hexenoyl-CoA -> NAD + Hexanoyl-CoA | cytosol | 1.3.1.44 | SGB_006__k141_20926_2 | -
rxn40585_c0: trans-2-enoyl-CoA reductase (NAD+) | H+ + NADH + 4-methylpent-2-enoyl-CoA -> NAD + 4-methylpentanoyl-CoA | cytosol | 1.3.1.44 | SGB_006__k141_20926_2 | -

Genes: SGB_006__k141_12760_2, SGB_006__k141_36432_2, SGB_006__k141_54292_2, SGB_006__k141_20926_2